Organism: Escherichia coli K-12 MG1655
Source: ECMDB

Proteins:
1-acyl-sn-glycerol-3-phosphate acyltransferase (plsC, b3018, P26647); Acyl carrier protein (acpP, b1094, P0A6A8); CDP-diacylglycerol--serine O-phosphatidyltransferase (pssA, b2585, P23830); Glycerol-3-phosphate acyltransferase (plsB, b4041, P0A7A7); Glycerol-3-phosphate dehydrogenase [NAD(P)+] (gpsA, b3608, P0A6S7); Phosphatidate cytidylyltransferase (cdsA, b0175, P0ABG1); Phosphatidylserine decarboxylase proenzyme (psd, b4160, P0A8K1)

Metabolites:
CDP-DG(10:0/15:0); Carbon dioxide; Coenzyme A; Cytidine monophosphate; Cytidine triphosphate; DG(10:0/15:0/0:0); DG(19:1(9Z)/18:1(9Z)/0:0); Dihydroxyacetone phosphate; Glycerol 3-phosphate; Hydrogen ion; L-Serine; LPA(18:1(9Z)/0:0); NADP; NADPH; Octadecenoyl-CoA (N-C18:1CoA); PE(10:0/15:0); PS(10:0(3-OH)/15:0cyclo); Pyrophosphate; Stearoyl-CoA

Reactions of these enzymes among the pathway's metabolites:
1. Dihydroxyacetone phosphate + Hydrogen Ion + NADPH => NADP + Glycerol 3-phosphate; enzyme: Glycerol-3-phosphate dehydrogenase [NAD(P)+] (gpsA)
2. DG(10:0/15:0/0:0) + Cytidine triphosphate + Hydrogen Ion => CDP-DG(10:0/15:0) + Pyrophosphate; enzyme: Phosphatidate cytidylyltransferase (cdsA)

Pathway: phospholipid biosynthesis CDP-DG(10:0/15:0) III (PW001825)